Organism: Saccharomyces cerevisiae
Category: Metabolite Pathway / Metabolic

Reactions and transport
1. Hydrogen Ion + Glycerone phosphate + NADPH => NADP + Glycerol 3-phosphate
2. (2E)-Hexadecenoyl-CoA + Glycerol 3-phosphate => Coenzyme A + 1-palmitoylglycerol 3-phosphate; catalyst: Glycerol-3-phosphate O-acyltransferase (GPT2, SCT1)
3. Palmityl-CoA + 1-palmitoylglycerol 3-phosphate => Coenzyme A + PA(12:0/15:0); catalyst: oleoyl-CoA: lysophosphatidate acyltransferase (LOA1, ALE1, TGL4, SLC1, TGL5)
4. Transport: PA(12:0/15:0) [Mitochondrial Outer Membrane] => PA(12:0/15:0) [Inner Membrane]; transporter: Ups1/Mdm35p heterodimer (UPS1, MDM35)
5. Transport: PA(12:0/15:0) [Endoplasmic Reticulum] => PA(12:0/15:0) [Mitochondrial Outer Membrane]; transporter: ERMES COMPLEX (MMM1, MDM12, MDM10, MDM34)
6. Cytidine triphosphate + Hydrogen Ion + PA(12:0/15:0) => CDP-DG(12:0/15:0) + Pyrophosphate; catalyst: Phosphatidate cytidylyltransferase (CDS1, TAM41); EC 2.7.7.41
7. CDP-DG(12:0/15:0) + Glycerol 3-phosphate => Cytidine monophosphate + PGP(16:0/16:0) + Hydrogen Ion; catalyst: CDP-diacylglycerol--glycerol-3-phosphate 3-phosphatidyltransferase (PGS1); EC 2.7.8.5
8. Water + PGP(16:0/16:0) => PG(16:0/16:0) + Phosphate; catalyst: Phosphatidylglycerophosphatase GEP4, mitochondrial (GEP4); EC 3.1.3.27
9. PG(16:0/16:0) + CDP-DG(22:1(9Z)/23:1(9Z)) => Cytidine monophosphate + CL(12:0/15:0/22:1(9Z)/23:1(9Z)) + Hydrogen Ion; catalyst: Cardiolipin synthase (CMP-forming) (CRD1); EC 2.7.8.41
10. CL(12:0/15:0/22:1(9Z)/23:1(9Z)) => CL(12:0/15:0/22:1(9Z)/23:1(9Z)) (the change is not specified)
11. CL(12:0/15:0/22:1(9Z)/23:1(9Z)) => 1-MLCL(0:0/16:0/16:0/16:0); catalyst: lipase Cldp1 (CENPK1137D_3078)
12. 1-MLCL(0:0/16:0/16:0/16:0) => 2-MLCL(16:0/16:0/16:0/0:0)
13. 2-MLCL(16:0/16:0/16:0/0:0) => 2-MLCL(16:0/16:0/16:0/0:0) (the change is not specified)
14. 2-MLCL(16:0/16:0/16:0/0:0) => CL(12:0/15:0/22:1(9Z)/23:1(9Z)); catalyst: transacylase Taz1p (CENPK1137D_1833)

Proteins
Glycerol-3-phosphate O-acyltransferase 2 (GPT2, P36148); Glycerol-3-phosphate O-acyltransferase 1 (SCT1, P32784); acyl-CoA:lyso-phospholipid acyltransferase (ALE1, Q08548); Probable 1-acyl-sn-glycerol-3-phosphate acyltransferase (SLC1, P33333); Lipase 4 (TGL4, P36165); Lysophosphatidic acid:oleoyl-CoA acyltransferase 1 (LOA1, Q06508); Lipase 5 (TGL5, Q12043); CDP-diacylglycerol--glycerol-3-phosphate 3-phosphatidyltransferase (PGS1, P25578); Phosphatidate cytidylyltransferase, mitochondrial (TAM41, P53230); Phosphatidylglycerophosphatase GEP4, mitochondrial (GEP4, P38812); Protein UPS1, mitochondrial (UPS1, Q05776); Mitochondrial distribution and morphology protein 34 (MDM34, P53083); Phosphatidate cytidylyltransferase (CDS1, P38221); Mitochondrial distribution and morphology protein 35 (MDM35, O60200); Maintenance of mitochondrial morphology protein 1 (MMM1, P41800); Mitochondrial distribution and morphology protein 10 (MDM10, P18409); Mitochondrial distribution and morphology protein 12 (MDM12, Q92328); Cardiolipin synthase (CMP-forming) (CRD1, Q07560); lipase Cldp1 (CENPK1137D_3078, N1P9W4); transacylase Taz1p (CENPK1137D_1833, N1NWI7)

Metabolites
(2E)-Hexadecenoyl-CoA; 1-MLCL(0:0/16:0/16:0/16:0); 1-palmitoylglycerol 3-phosphate; 2-MLCL(16:0/16:0/16:0/0:0); CDP-DG(12:0/15:0); CDP-DG(22:1(9Z)/23:1(9Z)); CL(12:0/15:0/22:1(9Z)/23:1(9Z)); Coenzyme A; Cytidine monophosphate; Cytidine triphosphate; Glycerol 3-phosphate; Glycerone phosphate; Hydrogen Ion; NADP; NADPH; PA(12:0/15:0); PG(16:0/16:0); PGP(16:0/16:0); Palmityl-CoA; Phosphate; Pyrophosphate; Water

Summary
The biosynthesis of cardiolipin (CL) begins in the endoplasmic reticulum. Glycerone phosphate interacts with an NADPH resulting in the release of NADP and glycerol 3-phosphate. Glycerol 3-phosphate reacts with glycerol-3-phosphate O-acyltransferase resulting in the release of 1-acyl-sn-glycerol 3-phosphate (lysophosphatidic acid or LysoPA). The resulting compound reacts with an acyl-CoA via lysophosphatidate acyltransferase, resulting in the release of a phosphatidic acid (PA or 1,2-diacyl-sn-glycerol 3-phosphate). Phosphatidic acid is transported to the mitochondrial outer membrane. Once in, it gets transported into the mitochondrial inner membrane. The phosphatidic acid reacts with cytidine triphosphate through a phosphatidate cytidyltransferase resulting in the release of a CDP-diacylglycerol (CDP-DG). The resulting compound reacts with a glycerol 3-phosphate through a CDP-diacylglycerol-glycerol-3-phosphate 3-phosphatidyltransferase resulting in the release of cytidine monophosphate and phosphatidylglycerophosphate (PGP). PGP reacts with phosphatidylglycerophosphatase GEP4 resulting in the release of phosphatidylglycerol (PG). PG reacts with a CDP-DG through a cardiolipin synthase resulting in the release of CL and cytidine monophosphate. Cardiolipin remodelling begins with the removal of an acyl chain to form 1-monolysocardiolipin (1-MLCL) via the lipase Cld1p. This is followed by the enzyme Taz1p transferring an acyl chain from a phospholipid (e.g. phosphatidylcholine) to reform cardiolipin.

References
PMID 8196651, PMID 7961476, PMID 15210723, PMID 7476212, PMID 8789261, PMID 9169874, PMID 11544256, PMID 8196765, PMID 24374639, PMID 7608137, PMID 1332308, PMID 8972579, PMID 8203164

Pathway: Cardiolipin Biosynthesis CL(12:0/15:0/22:1(9Z)/23:1(9Z)) (SMP0006133, PW006931)